One subsystem of AGORA2 Actinobacillus pleuropneumoniae serovar 3 str JL03, a genome-scale metabolic model of Actinobacillus pleuropneumoniae serovar 3 str JL03, version 2.01: 13 reactions and 19 genes.

- D-Erythrose 4-phosphate + H2O + Phosphoenolpyruvate => 2-Dehydro-3-deoxy-D-arabino-heptonate 7-phosphate + phosphate in the cytosol. 3-deoxy-D-arabino-heptulosonate 7-phosphate synthetase (EC 4.1.2.15), encoded by (APJL_RS00950 or APJL_RS03005) and unknown genes. MetaNetX MNXR1486.
- 2-Dehydro-3-deoxy-D-arabino-heptonate 7-phosphate => 3-Dehydroquinate + phosphate in the cytosol. 3-dehydroquinate synthase (EC 4.2.3.4), encoded by APJL_RS00990 or aroB [WP_005595959.1]. MetaNetX MNXR1594.
- 3-Dehydroquinate => 3-Dehydroshikimate + H2O in the cytosol. 3-dehydroquinate dehydratase, irreversible (EC 4.2.1.10), encoded by APJL_RS09650 or aroQ [WP_005599518.1]. MetaNetX MNXR55233.
- 3-Dehydroshikimate + H+ + NADPH <=> NADP+ + Shikimate in the cytosol. shikimate dehydrogenase (EC 1.1.1.25), encoded by APJL_RS05710 or WP_005601621.1. MetaNetX MNXR55917.
- ATP + Shikimate => ADP + H+ + Shikimate 5-phosphate in the cytosol. shikimate kinase (EC 2.7.1.71), encoded by 434271.4.197_1.peg. MetaNetX MNXR4842.
- Phosphoenolpyruvate + Shikimate 5-phosphate <=> 5-O-(1-Carboxyvinyl)-3-phosphoshikimate + phosphate in the cytosol. 3-phosphoshikimate 1-carboxyvinyltransferase (EC 2.5.1.19), encoded by 434271.4.701_6.peg. MetaNetX MNXR4464.
- 5-O-(1-Carboxyvinyl)-3-phosphoshikimate => chorismate + phosphate in the cytosol. chorismate synthase (EC 4.2.3.5), encoded by 434271.4.753_9.peg. MetaNetX MNXR1160.
- chorismate => Prephenate in the cytosol. chorismate mutase (EC 5.4.99.5), encoded by 434271.4.1047_10_13.peg or 434271.4.187_10_23.peg. MetaNetX MNXR1159.
- L-Arogenate + Oxaloacetate <=> L-aspartate + Prephenate in the cytosol. L-arogenate:2-oxoglutarate aminotransferase (EC 2.6.1.57), encoded by 434271.4.2061_20.peg or 434271.4.656_21.peg or 434271.4.702_17_20.peg or 434271.4.702_17_20.peg. MetaNetX MNXR8691.
- H+ + Prephenate => CO2 + H2O + keto-phenylpyruvate in the cytosol. prephenate dehydratase (EC 4.2.1.51), encoded by 434271.4.1047_10_13.peg. MetaNetX MNXR4404.
- 2-Oxoglutarate + L-phenylalanine <=> L-glutamate + keto-phenylpyruvate in the cytosol. Phenylalanine Transaminase (EC 2.6.1.1, 2.6.1.42, 2.6.1.5, 2.6.1.57, 2.6.1.58, 2.6.1.9), encoded by 434271.4.2061_20.peg or 434271.4.656_21.peg or 434271.4.702_17_20.peg or 434271.4.702_17_20.peg. Rhea 25155; KEGG R00694; MetaNetX MNXR102631.
- 2 L-dopa + 2 2-Oxoglutarate <=> 2 3-(4-hydroxyphenyl)pyruvate + 2 L-glutamate + O2 in the cytosol. 3,4-Dihydroxy-L-phenylalanine:2-oxoglutarate aminotransferase, encoded by WP_012262927.1.
- H+ + L-phenylalanine => CO2 + 2-phenylethanamine in the cytosol. L-Phenylalanine Carboxy-Lyase (EC 4.1.1.28, 4.1.1.53), encoded by WP_012262785.1 or APJL_RS01780. Rhea 19720; KEGG R00699; MetaNetX MNXR102650.

Subsystem: Phenylalanine metabolism